Lipopolysaccharide biosynthesis in Bacteroides fragilis HMW 615
Subsystem of AGORA2 Bacteroides fragilis HMW 615, a genome-scale metabolic model of Bacteroides fragilis HMW 615, version 2.01. It holds 30 reactions and 21 genes.

1. 3-deoxy-D-manno-octulosonic-acid 8-phosphate synthease, reversible (KDOPSr), EC 2.5.1.55
   D-Arabinose 5-phosphate + H2O + Phosphoenolpyruvate ⇌ 3-Deoxy-D-manno-octulosonate 8-phosphate + phosphate  (cytosol)
   Genes: HMPREF1204_RS20200
   MetaNetX MNXR3176

2. 3-deoxy-manno-octulosonate-8-phosphatase (KDOPP), EC 3.1.3.45
   H2O + 3-Deoxy-D-manno-octulosonate 8-phosphate → 3-Deoxy-D-manno-2-octulosonate + phosphate  (cytosol)
   Genes: HMPREF1204_RS12005 or WP_005802822.1
   MetaNetX MNXR3175

3. 3-deoxy-manno-octulosonate cytidylyltransferase (KDOCT2), EC 2.7.7.38
   CTP + 3-Deoxy-D-manno-2-octulosonate → CMP-3-deoxy-D-manno-octulosonate + Diphosphate  (cytosol)
   Genes: (WP_005787574.1 or HMPREF1204_RS07800) or (HMPREF1204_RS19145 or HMPREF1204_RS13315 or WP_005796208.1 or WP_005790388.1)
   MetaNetX MNXR69298

4. 3-deoxy-D-manno-octulosonic acid transferase (CDOSKT), EC 2.4.99.13
   CMP-3-deoxy-D-manno-octulosonate + KDO-lipid IV(A) ⇌ CMP + H+ + KDO(2)-lipid IV(A)  (cytosol)
   MetaNetX MNXR3620

5. Endotoxin Synthesis (lauroyl transferase) (EDTXS1), EC 2.3.1.-
   Dodecanoyl-ACP (n-C12:0ACP) + KDO(2)-lipid IV(A) → acyl carrier protein + KDO(2)-lipid IV(A) with laurate  (cytosol)
   Genes: HMPREF1204_RS02410
   MetaNetX MNXR37169

6. Endotoxin Synthesis (myristoyl transferase) (EDTXS2), EC 2.3.1.-
   KDO(2)-lipid IV(A) with laurate + Myristoyl-ACP (n-C14:0ACP) → acyl carrier protein + KDO(2)-lipid (A)  (cytosol)
   MetaNetX MNXR26675

7. heptosyltransferase I (LPS core synthesis) (HEPT1), EC 2.4.1.-
   ADP-L-glycero-D-manno-heptose + KDO(2)-lipid (A) → ADP + H+ + heptosyl-kdo2-lipidA  (cytosol)
   MetaNetX MNXR2941

8. heptosyltransferase II (LPS core synthesis) (HEPT2), EC 2.4.1.-
   ADP-L-glycero-D-manno-heptose + heptosyl-kdo2-lipidA → ADP + H+ + heptosyl-heptosyl-kdo2-lipidA  (cytosol)
   MetaNetX MNXR2942

9. LPS heptose kinase I (LPS core synthesis) (HEPK1), EC 2.7.1.166
   ATP + heptosyl-heptosyl-kdo2-lipidA → ADP + H+ + phospho-heptosyl-heptosyl-kdo2-lipidA  (cytosol)
   MetaNetX MNXR69227

10. heptosyltransferase III (LPS core synthesis) (HEPT3), EC 2.4.1.-
   ADP-L-glycero-D-manno-heptose + phospho-heptosyl-heptosyl-kdo2-lipidA → ADP + H+ + heptosyl-phospho-heptosyl-heptosyl-kdo2-lipidA  (cytosol)
   MetaNetX MNXR83108

11. LPS heptose kinase II (LPS core synthesis) (HEPK2), EC 2.7.1.167
   ATP + heptosyl-phospho-heptosyl-heptosyl-kdo2-lipidA → ADP + H+ + phospho-heptosyl-phospho-heptosyl-heptosyl-kdo2-lipidA  (cytosol)
   MetaNetX MNXR69228

12. 3-deoxy-D-manno-octulosonic acid transferase III (LPS core biosynthesis) (MOAT3C), EC 2.4.99.12
   CMP-3-deoxy-D-manno-octulosonate + phospho-heptosyl-phospho-heptosyl-heptosyl-kdo2-lipidA → CMP + H+ + kdo-phospho-heptosyl-phospho-heptosyl-heptosyl-kdo2-lipidA  (cytosol)
   MetaNetX MNXR69478

13. rhamnosyltransferase I (LPS core biosynthesis) (RHAT1), EC 2.4.1.-
   dTDP-L-rhamnose + kdo-phospho-heptosyl-phospho-heptosyl-heptosyl-kdo2-lipidA → dTDP + H+ + inner core oligosaccharide lipid A (E coli)  (cytosol)
   MetaNetX MNXR94267

14. glucosyltransferase I (LPS core synthesis) (GLCTR1), EC 2.4.1.-
   inner core oligosaccharide lipid A (E coli) + UDPglucose → glucosyl-inner core oligosaccharide lipid A + H+ + UDP  (cytosol)
   MetaNetX MNXR94192

15. galactosyltransferase I (LPS core synthesis) (GALT1), EC 2.4.1.-
   glucosyl-inner core oligosaccharide lipid A + UDPglucose → galactosyl-glucosyl-inner core oligosaccharide lipid A + H+ + UDP  (cytosol)
   MetaNetX MNXR69104

16. glucosyltransferase II (LPS core synthesis) (GLCTR2), EC 2.4.1.-
   galactosyl-glucosyl-inner core oligosaccharide lipid A + UDPglucose → glucosyl-galactosyl-glucosyl-inner core oligosaccharide lipid A + H+ + UDP  (cytosol)
   MetaNetX MNXR69158

17. glucosyltransferase III (LPS core synthesis) (GLCTR3), EC 2.4.1.-
   glucosyl-galactosyl-glucosyl-inner core oligosaccharide lipid A + UDPglucose → glucosyl-glucosyl-galactosyl-glucosyl-inner core oligosaccharide lipid A + H+ + UDP  (cytosol)
   MetaNetX MNXR69159

18. heptosyltransferase IV (LPS core synthesis) (HEPT4), EC 2.4.1.56
   ADP-L-glycero-D-manno-heptose + glucosyl-glucosyl-galactosyl-glucosyl-inner core oligosaccharide lipid A → ADP + core oligosaccharide lipid A + H+  (cytosol)
   MetaNetX MNXR83109

19. 3-deoxy-D-manno-octulosonic acid transferase (MOAT), EC 2.4.99.12
   CMP-3-deoxy-D-manno-octulosonate + 2,3,23-Tetrakis(beta-hydroxymyristoyl)-D-glucosaminyl-1,6-beta-D-glucosamine 1,4-bisphosphate → CMP + H+ + KDO-lipid IV(A)  (cytosol)
   MetaNetX MNXR3619

20. sedoheptulose 7-phosphate isomerase (reversible) (S7PIr), EC 5.3.1.-
   Sedoheptulose 7-phosphate ⇌ D-Glycero-D-manno-heptose 7-phosphate  (cytosol)
   MetaNetX MNXR19002

21. D-glycero-D-manno-heptose 7-phosphate kinase (GMHEPK), EC 2.7.1.167, 2.7.7.70
   ATP + D-Glycero-D-manno-heptose 7-phosphate → ADP + D-Glycero-D-manno-heptose 1,7-bisphosphate + H+  (cytosol)
   MetaNetX MNXR58824

22. D-glycero-D-manno-heptose 1,7-bisphosphate phosphatase (GMHEPPA), EC 3.1.3.82, 3.1.3.83
   D-Glycero-D-manno-heptose 1,7-bisphosphate + H2O → D-Glycero-D-manno-heptose 1-phosphate + phosphate  (cytosol)
   MetaNetX MNXR2786

23. D-glycero-D-manno-hepose 1-phosphate adenyltransferase (GMHEPAT), EC 2.7.1.167, 2.7.7.70
   ATP + D-Glycero-D-manno-heptose 1-phosphate + H+ → ADP-D-glycero-D-manno-heptose + Diphosphate  (cytosol)
   MetaNetX MNXR74523

24. ADP-D-glycero-D-manno-heptose epimerase (AGMHE), EC 5.1.3.20
   ADP-D-glycero-D-manno-heptose → ADP-L-glycero-D-manno-heptose  (cytosol)
   MetaNetX MNXR74422

25. dTDP-4-dehydrorhamnose reductase, reversible (TDPDRRr), EC 1.1.1.133
   dTDP-4-dehydro-6-deoxy-L-mannose(2-) + H+ + NADPH ⇌ dTDP-L-rhamnose + NADP+  (cytosol)
   Genes: (HMPREF1204_RS01675 or HMPREF1204_RS06410 or HMPREF1204_RS03885) or (HMPREF1204_RS01675 or HMPREF1204_RS03885 or HMPREF1204_RS06410)
   MetaNetX MNXR69950

26. UDP-3-O-acetylglucosamine deacetylase (UHGADA), EC 3.5.1.108
   H2O + UDP-3-O-(3-hydroxytetradecanoyl)-N-acetylglucosamine → Acetate + UDP-3-O-(3-hydroxytetradecanoyl)-D-glucosamine  (cytosol)
   Genes: WP_005785120.1
   MetaNetX MNXR56025

27. UDP-3-O-(3-hydroxymyristoyl)glucosamine acyltransferase (U23GAAT), EC 2.3.1.191
   (R)-3-Hydroxytetradecanoyl-[acyl-carrier protein] + UDP-3-O-(3-hydroxytetradecanoyl)-D-glucosamine → acyl carrier protein + H+ + UDP-2,3-bis(3-hydroxytetradecanoyl)glucosamine  (cytosol)
   Genes: HMPREF1204_RS19685
   MetaNetX MNXR38093

28. Lipid A disaccaride synthase (LPADSS), EC 2.4.1.182
   2,3-Bis(3-hydroxytetradecanoyl)-beta-D-glucosaminyl 1-phosphate + UDP-2,3-bis(3-hydroxytetradecanoyl)glucosamine → H+ + Lipid A Disaccharide + UDP  (cytosol)
   Genes: WP_005813304.1 or HMPREF1204_RS19135 or HMPREF1204_RS12710
   MetaNetX MNXR55674

29. Tetraacyldisaccharide 4kinase (TDSK), EC 2.7.1.130
   ATP + Lipid A Disaccharide → ADP + H+ + 2,3,23-Tetrakis(beta-hydroxymyristoyl)-D-glucosaminyl-1,6-beta-D-glucosamine 1,4-bisphosphate  (cytosol)
   Genes: HMPREF1204_RS12785 or WP_005814777.1
   MetaNetX MNXR5010

30. UDP-sugar hydrolase (USHD), EC 3.6.1.45
   H2O + UDP-2,3-bis(3-hydroxytetradecanoyl)glucosamine → 2 H+ + 2,3-Bis(3-hydroxytetradecanoyl)-beta-D-glucosaminyl 1-phosphate + UMP  (cytosol)
   Genes: HMPREF1204_RS17960
   MetaNetX MNXR5314

Genes: HMPREF1204_RS02410, WP_005787574.1, HMPREF1204_RS07800, HMPREF1204_RS19145, HMPREF1204_RS13315, WP_005796208.1, WP_005790388.1, HMPREF1204_RS12005, WP_005802822.1, HMPREF1204_RS20200, WP_005813304.1, HMPREF1204_RS19135, HMPREF1204_RS12710, HMPREF1204_RS01675, HMPREF1204_RS06410, HMPREF1204_RS03885, HMPREF1204_RS12785, WP_005814777.1, HMPREF1204_RS19685, WP_005785120.1, HMPREF1204_RS17960